# Degradation of aromatic compounds - Tritonibacter scottomollicae
KEGG pathway tsco01220
Organism: Tritonibacter scottomollicae (Prokaryotes > Bacteria > Alphaproteobacteria > Tritonibacter)
Derived from the reference map by orthology, which does not show that the pathway is active here.
Class: Pathway map

[Reactions]
2-Hydroxymuconate <=> gamma-Oxalocrotonate (R03966, EC 5.3.2.6). Catalysed by 4-oxalocrotonate tautomerase: R1T40_01235, R1T40_03320, R1T40_13945.
2-Hydroxy-5-methyl-cis,cis-muconate <=> 2-Oxo-5-methyl-cis-muconate (R05389, EC 5.3.2.6). Catalysed by 4-oxalocrotonate tautomerase: R1T40_01235, R1T40_03320, R1T40_13945.
trans-Cinnamate => cis-3-(3-Carboxyethenyl)-3,5-cyclohexadiene-1,2-diol. trans-Cinnamate + Oxygen + NADH + H+ <=> cis-3-(3-Carboxyethenyl)-3,5-cyclohexadiene-1,2-diol + NAD+ (R06783, EC 1.14.12.19). Catalysed by 3-phenylpropionate/trans-cinnamate dioxygenase ferredoxin reductase component: R1T40_13645.
trans-3-Hydroxycinnamate => trans-2,3-Dihydroxycinnamate. trans-3-Hydroxycinnamate + Oxygen + NADH + H+ <=> trans-2,3-Dihydroxycinnamate + H2O + NAD+ (R06787, EC 1.14.13.127). Catalysed by 3-(3-hydroxy-phenyl)propionate hydroxylase: R1T40_18740.
2-Hydroxy-5-carboxymethylmuconate semialdehyde => 5-Carboxymethyl-2-hydroxymuconate. 2-Hydroxy-5-carboxymethylmuconate semialdehyde + NAD+ + H2O <=> 5-Carboxymethyl-2-hydroxymuconate + NADH + H+ (R04418, EC 1.2.1.60). Catalysed by 5-carboxymethyl-2-hydroxymuconic-semialdehyde dehydrogenase: hpaE (R1T40_17600).
5-Carboxymethyl-2-hydroxymuconate <=> 5-Carboxy-2-oxohept-3-enedioate (R04379, EC 5.3.3.10). Catalysed by 5-carboxymethyl-2-hydroxymuconate isomerase: R1T40_17605.
2-Oxo-2,3-dihydrofuran-5-acetate => 3-Oxoadipate. 2-Oxo-2,3-dihydrofuran-5-acetate + H2O <=> 3-Oxoadipate (R02991, EC 3.1.1.24). Catalysed by 3-oxoadipate enol-lactonase: pcaD (R1T40_09690), pcaD (R1T40_12260).
3,4-Dihydroxybenzoate => 3-Carboxy-cis,cis-muconate. 3,4-Dihydroxybenzoate + Oxygen <=> 3-Carboxy-cis,cis-muconate (R01631, EC 1.13.11.3). Catalysed by protocatechuate 3,4-dioxygenase, alpha subunit: pcaG (R1T40_09705); protocatechuate 3,4-dioxygenase, beta subunit: pcaH (R1T40_09700).
3-Carboxy-cis,cis-muconate => 2-Carboxy-2,5-dihydro-5-oxofuran-2-acetate. 2-Carboxy-2,5-dihydro-5-oxofuran-2-acetate <=> 3-Carboxy-cis,cis-muconate (R03307, EC 5.5.1.2). Catalysed by 3-carboxy-cis,cis-muconate cycloisomerase: R1T40_09715.
2-Carboxy-2,5-dihydro-5-oxofuran-2-acetate => 2-Oxo-2,3-dihydrofuran-5-acetate. 2-Carboxy-2,5-dihydro-5-oxofuran-2-acetate <=> 2-Oxo-2,3-dihydrofuran-5-acetate + CO2 (R03470, EC 4.1.1.44). Catalysed by 4-carboxymuconolactone decarboxylase: R1T40_02600, pcaC (R1T40_09695).
4-Hydroxybenzoate => 3,4-Dihydroxybenzoate. 4-Hydroxybenzoate + Oxygen + NADPH + H+ <=> 3,4-Dihydroxybenzoate + NADP+ + H2O (R01298, EC 1.14.13.2). Catalysed by p-hydroxybenzoate 3-monooxygenase: pobA (R1T40_09685).
3-(3-Hydroxyphenyl)propanoic acid => 3-(2,3-Dihydroxyphenyl)propanoate. 3-(3-Hydroxyphenyl)propanoic acid + Oxygen + NADH + H+ <=> 3-(2,3-Dihydroxyphenyl)propanoate + H2O + NAD+ (R06786, EC 1.14.13.127). Catalysed by 3-(3-hydroxy-phenyl)propionate hydroxylase: R1T40_18740.
Phenylpropanoate => cis-3-(Carboxy-ethyl)-3,5-cyclo-hexadiene-1,2-diol. Phenylpropanoate + Oxygen + NADH + H+ <=> cis-3-(Carboxy-ethyl)-3,5-cyclo-hexadiene-1,2-diol + NAD+ (R06782, EC 1.14.12.19). Catalysed by 3-phenylpropionate/trans-cinnamate dioxygenase ferredoxin reductase component: R1T40_13645.
1-Hydroxymethylnaphthalene => 1-Naphthaldehyde. 1-Hydroxymethylnaphthalene + NAD+ <=> 1-Naphthaldehyde + NADH + H+ (R06917, EC 1.1.1.1). Catalysed by S-(hydroxymethyl)glutathione dehydrogenase / alcohol dehydrogenase: R1T40_01795; alcohol dehydrogenase, propanol-preferring: R1T40_01890.
(2-Naphthyl)methanol => 2-Naphthaldehyde. (2-Naphthyl)methanol + NAD+ <=> 2-Naphthaldehyde + NADH + H+ (R06927, EC 1.1.1.1). Catalysed by S-(hydroxymethyl)glutathione dehydrogenase / alcohol dehydrogenase: R1T40_01795; alcohol dehydrogenase, propanol-preferring: R1T40_01890.
